AGORA2 Salmonella enterica subsp enterica serovar Typhimurium str STm12: genome-scale metabolic model of Salmonella enterica subsp enterica serovar Typhimurium str STm12 (version 2.01)
AGORA2 reconstructs the metabolism of human-associated microbes: drafts from KBase/ModelSEED refined with the DEMETER pipeline (Heinken et al. 2023, PMID 36658342).

The model has 2375 reactions, 2142 metabolites and 1450 genes. Metabolites by compartment: cytosol 1720, extracellular space 211, periplasm 211.

Subsystems (reactions, genes):
- Transport, periplasmatic: 441, 0
- Exchange/demand reaction: 229, 117
- Glycerophospholipid metabolism: 203, 69
- Fatty acid synthesis: 131, 11
- Nucleotide interconversion: 86, 70
- Xenobiotics metabolism: 47, 40
- Arginine and proline metabolism: 46, 72
- Cell wall biosynthesis: 38, 40
- Glycolysis/gluconeogenesis: 37, 62
- Valine, leucine, and isoleucine metabolism: 36, 42
- Vitamin B12 metabolism: 36, 30
- Pyruvate metabolism: 34, 67
- Pentose phosphate pathway: 32, 50
- Reactions with no subsystem: 32, 22
- Pentose and glucuronate interconversions: 31, 54
- Lipopolysaccharide biosynthesis: 30, 33
- Methionine and cysteine metabolism: 29, 38
- Folate metabolism: 29, 31
- Fructose and mannose metabolism: 29, 60
- Ubiquinone and other terpenoid-quinone biosynthesis: 24, 18
- Starch and sucrose metabolism: 24, 26
- Citric acid cycle: 23, 40
- Pyrimidine synthesis: 23, 22
- Tyrosine metabolism: 22, 30
- Lysine metabolism: 22, 24
- Flavonoid, isoflavonoid, and polyphenol metabolism: 22, 21
- Glycine, serine, alanine, and threonine metabolism: 21, 38
- Fatty acid oxidation: 21, 19
- Aminosugar metabolism: 20, 35
- Phenylalanine metabolism: 20, 30
- Biotin metabolism: 19, 13
- Histidine metabolism: 19, 26
- Terpenoid backbone biosynthesis: 19, 18
- Peptide metabolism: 18, 8
- NAD metabolism: 18, 29
- Inositol phosphate metabolism: 17, 22
- Purine catabolism: 17, 23
- Miscellaneous: 17, 33
- Propanoate metabolism: 16, 37
- Pyrimidine catabolism: 16, 20
- Tryptophan metabolism: 16, 28
- Vitamin B6 metabolism: 15, 20
- Vitamin B2 metabolism: 15, 18
- Thiamine metabolism: 14, 22
- CoA synthesis: 13, 12
- Glyoxylate and dicarboxylate metabolism: 13, 35
- Glutathione metabolism: 13, 22
- Purine synthesis: 13, 13
- Glutamate metabolism: 12, 17
- Sulfur metabolism: 12, 20
- Alanine and aspartate metabolism: 12, 18
- Galactose metabolism: 12, 20
- Butanoate metabolism: 11, 12
- Drug metabolism: 11, 2
- Beta-alanine metabolism: 9, 17
- Ascorbate and aldarate metabolism: 9, 16
- Aminobenzoate degradation: 9, 14
- Heme synthesis: 9, 10
- Urea cycle: 8, 20
- Sphingolipid metabolism: 8, 6
- N-glycan degradation: 7, 8
- Others: 7, 10
- Methane metabolism: 6, 7
- Plant polysaccharide degradation: 6, 4
- Nucleotide sugar metabolism: 6, 15
- Unassigned: 6, 15
- Cholesterol metabolism: 5, 6
- O-glycan degradation: 5, 4
- Nucleotide salvage pathway: 4, 6
- Phenylpropanoid biosynthesis: 4, 2
- Steroid metabolism: 4, 6
- Squalene and cholesterol synthesis: 4, 7
- Geraniol degradation: 4, 9
- Nitrogen metabolism: 4, 4
- Vitamin A metabolism: 4, 9
- Zeatin biosynthesis: 3, 3
- Fluorobenzoate degradation: 3, 1
- Tetrahydrobiopterin metabolism: 3, 2
- Primary amine metabolism: 3, 4
- Bile acid metabolism: 3, 2
- Fatty acid biosynthesis: 3, 2
- Taurine and hypotaurine metabolism: 3, 7
- Selenoamino acid metabolism: 3, 4
- ROS detoxification: 3, 10
- Chlorocyclohexane and chlorobenzene degradation: 2, 1
- Toluene degradation: 2, 3
- Atrazine degradation: 2, 2
- Benzoate degradation: 2, 3
- Oxidative phosphorylation: 2, 4
- Biosynthesis of siderophore group nonribosomal peptides: 2, 3
- Nicotine degradation: 2, 3
- tRNA Charging: 2, 3
- Xylene degradation: 2, 2
- Histone phosphorylation: 2, 5
- Limonene and pinene degradation: 2, 3
- Naphthalene degradation: 2, 2
- CoA catabolism: 2, 3
- Carbon fixation pathways in prokaryotes: 1, 4
- alpha-Linolenic acid metabolism: 1, 1
- Glycine, serine and threonine metabolism: 1, 1
- Phosphonate and phosphinate metabolism: 1, 1
- Transport, extracellular: 1, 0
- C5-branched dibasic acid metabolism: 1, 2
- Inorganic ion metabolism: 1, 1
- Arachidonic acid metabolism: 1, 2
- Alkaloid synthesis: 1, 1
- D-Arginine and D-ornithine metabolism: 1, 2
- Oxalate metabolism: 1, 1
- Cyanoamino acid metabolism: 1, 2
- Aminophosphonate metabolism: 1, 2
- Lipoate metabolism: 1, 2
- Phosphatidylinositol phosphate metabolism: 1, 1
- Carbon fixation in photosynthetic organisms: 1, 1
- Isoquinoline alkaloid biosynthesis: 1, 1
- Bile acid synthesis: 1, 6